One subsystem of Parabacteroides distasonis ATCC 8503 (cgj-tang/MAMBO_MCMC_run), a genome-scale metabolic model of Parabacteroides distasonis ATCC 8503: 15 reactions and 18 genes.
The model file names no subsystems; reactions are grouped by the subsystem or pathway that their identifiers have in BiGG, VMH, KEGG or MetaCyc, so a group may be only a fragment of its pathway.

1. 2-Deoxy-D-ribose-5-phosphate acetaldehyde-lyase, EC 4.1.2.4
   2-deoxy-D-ribose 5-phosphate(2-) ⇌ acetaldehyde + Glyceraldehyde 3-phosphate  (cytosol)
   Genes: 435591.18.peg.3004 [g255]

2. 2-dehydro-3-deoxy-D-gluconate-6-phosphate, EC 4.1.2.14
   2-Dehydro-3-deoxy-D-gluconate 6-phosphate ⇌ Glyceraldehyde 3-phosphate + pyruvate  (cytosol)
   Genes: 435591.18.peg.3231 [g227]

3. transaldolase, EC 2.2.1.2
   Glyceraldehyde 3-phosphate + Sedoheptulose 7-phosphate ⇌ D-Erythrose 4-phosphate + D-Fructose 6-phosphate  (cytosol)
   Genes: 435591.18.peg.3035 [g615]

4. Sedoheptulose 1,7-bisphosphate D-glyceraldehyde-3-phosphate-lyase, EC 4.1.2.13
   Sedoheptulose 1,7-bisphosphate ⇌ Dihydroxyacetone phosphate + D-Erythrose 4-phosphate  (cytosol)
   Genes: 435591.18.peg.1976 [g275] or 435591.18.peg.1510 [g274]

5. transketolase, EC 2.2.1.1
   D-Erythrose 4-phosphate + D-xylulose 5-phosphate(2-) ⇌ D-Fructose 6-phosphate + Glyceraldehyde 3-phosphate  (cytosol)
   Genes: 435591.18.peg.1707 [g638]

6. transketolase, EC 2.2.1.1
   alpha-D-Ribose 5-phosphate + D-xylulose 5-phosphate(2-) ⇌ Glyceraldehyde 3-phosphate + Sedoheptulose 7-phosphate  (cytosol)
   Genes: 435591.18.peg.1707 [g638]

7. ATPSedoheptulose 7-phosphate 1-phosphotransferase, EC 2.7.1.11
   ATP + Sedoheptulose 7-phosphate → ADP + H+ + Sedoheptulose 1,7-bisphosphate  (cytosol)
   Genes: 435591.18.peg.2866 [g509] or 435591.18.peg.3811 [g510]

8. D-Glucono-1,5-lactone lactonohydrolase, EC 3.1.1.17
   Gluconolactone + H2O ⇌ D-gluconate + H+  (cytosol)
   Genes: 435591.18.peg.3401 [g292]

9. glucose 6-phosphate dehydrogenase, EC 1.1.1.49
   D-Glucose 6-phosphate + NADP+ ⇌ 6-phospho-D-glucono-1,5-lactone + H+ + NADPH  (cytosol)
   Genes: 435591.18.peg.650 [g297]

10. beta-D-Glucose-6-phosphateNADP+ 1-oxoreductase, EC 1.1.1.49
   beta-D-glucose 6-phosphate + NADP+ ⇌ 6-phospho-D-glucono-1,5-lactone + H+ + NADPH  (cytosol)
   Genes: 435591.18.peg.650 [g297]

11. 6-phosphogluconolactonase, EC 3.1.1.31
   6-phospho-D-glucono-1,5-lactone + H2O → 6-Phospho-D-gluconate + H+  (cytosol)
   Genes: 435591.18.peg.651 [g520]

12. phosphogluconate dehydrogenase, EC 1.1.1.44
   6-Phospho-D-gluconate + NADP+ → CO2 + NADPH + D-ribulose 5-phosphate(2-)  (cytosol)
   Genes: 435591.18.peg.649 [g347]

13. ribulose 5-phosphate 3-epimerase, EC 5.1.3.1
   D-ribulose 5-phosphate(2-) ⇌ D-xylulose 5-phosphate(2-)  (cytosol)
   Genes: 435591.18.peg.1376 [g588] or 435591.18.peg.1736 [g578]

14. ribose-5-phosphate isomerase, EC 5.3.1.6
   alpha-D-Ribose 5-phosphate ⇌ D-ribulose 5-phosphate(2-)  (cytosol)
   Genes: 435591.18.peg.1708 [g589] or 435591.18.peg.2151 [g590]

15. alpha-D-Glucose 6-phosphate ketol-isomerase, EC 5.3.1.9
   D-Glucose 6-phosphate ⇌ beta-D-glucose 6-phosphate  (cytosol)
   Genes: 435591.18.peg.3349 [g300] or 435591.18.peg.144 [g301]

Subsystem: Pentose phosphate pathway